Cardiolipin Biosynthesis CL(10:0/16:0/i-21:0/22:0) (SMP0178364)

Organism: Homo sapiens
Category: Metabolic

Description:
Cardiolipin (CL) is an important component of the inner mitochondrial membrane where it constitutes about 20% of the total lipid composition. It is essential for the optimal function of numerous enzymes that are involved in mitochondrial energy metabolism (Wikipedia). Cardiolipin biosynthesis occurs mainly in the mitochondria, but there also exists an alternative synthesis route for CDP-diacylglycerol that takes place in the endoplasmic reticulum. This second route may supplement this pathway. All membrane-localized enzymes are coloured dark green in the image. First, dihydroxyacetone phosphate (or glycerone phosphate) from glycolysis is used by the cytosolic enzyme glycerol-3-phosphate dehydrogenase [NAD(+)] to synthesize sn-glycerol 3-phosphate. Second, the mitochondrial outer membrane enzyme glycerol-3-phosphate acyltransferase esterifies an acyl-group to the sn-1 position of sn-glycerol 3-phosphate to form 1-acyl-sn-glycerol 3-phosphate (lysophosphatidic acid or LPA). Third, the enzyme 1-acyl-sn-glycerol-3-phosphate acyltransferase converts LPA into phosphatidic acid (PA or 1,2-diacyl-sn-glycerol 3-phosphate) by esterifying an acyl-group to the sn-2 position of the glycerol backbone. PA is then transferred to the inner mitochondrial membrane to continue cardiolipin synthesis. Fourth, magnesium-dependent phosphatidate cytidylyltransferase catalyzes the conversion of PA into CDP-diacylglycerol. Fifth, CDP-diacylglycerol--glycerol-3-phosphate 3-phosphatidyltransferase synthesizes phosphatidylglycerophosphate (PGP). Sixth, phosphatidylglycerophosphatase and protein-tyrosine phosphatase dephosphorylates PGP to form phosphatidylglycerol (PG). Last, cardiolipin synthase catalyzes the synthesis of cardiolipin by transferring a phosphatidyl group from a second CDP-diacylglycerol to PG. It requires a divalent metal cation cofactor.

References:
PMID 16678169, PMID 21173190, PMID 22409430, PMID 16460752, PMID 24549054, PMID 7772607, PMID 14702039, PMID 17974005